gondoate biosynthesis (anaerobic) in an organism or community that the file does not name
Subsystem of Andres (Talon-Jost/SynCom), a genome-scale metabolic model of an organism or community that the file does not name. It holds 56 reactions and 15 genes.

- H+ + NADH + (2E)-Dodecenoyl-[acp] → NAD + Dodecanoyl-ACP in the cytosol. Dodecanoyl-[acyl-carrier protein]:malonyl-CoA C-acyltransferase(decarboxylating, oxoacyl- and enoyl-reducing) (EC 2.3.1.86), encoded by gnl_DSMZ_unitig_0_quiver_consensus_2598392_2596794 or gnl_DSMZ_unitig_0_quiver_consensus_2883828_2885018 or gnl_DSMZ_unitig_0_quiver_consensus_3470051_3471631 or gnl_DSMZ_unitig_0_quiver_consensus_4185976_4184468 or gnl_DSMZ_unitig_0_quiver_consensus_4565180_4563594 or gnl_DSMZ_unitig_0_quiver_consensus_5260070_5258406 or gnl_DSMZ_unitig_0_quiver_consensus_5873916_5872237 or gnl_DSMZ_unitig_0_quiver_consensus_835956_836534.
- H+ + Dodecanoyl-ACP + Malonyl-acyl-carrierprotein- → CO2 + 3-oxotetradecanoyl-acp + ACP in the cytosol. dodecanoyl-[acyl-carrier-protein]:malonyl-[acyl-carrier-protein] C-acyltransferase (decarboxylating) (EC 2.3.1.86), encoded by gnl_DSMZ_unitig_0_quiver_consensus_1908170_1906956 or gnl_DSMZ_unitig_0_quiver_consensus_1968596_1969837 or gnl_DSMZ_unitig_0_quiver_consensus_2598392_2596794 or gnl_DSMZ_unitig_0_quiver_consensus_3470051_3471631 or gnl_DSMZ_unitig_0_quiver_consensus_3985814_3987070 or gnl_DSMZ_unitig_0_quiver_consensus_4185976_4184468 or gnl_DSMZ_unitig_0_quiver_consensus_4565180_4563594 or gnl_DSMZ_unitig_0_quiver_consensus_5260070_5258406 or gnl_DSMZ_unitig_0_quiver_consensus_545906_544686 or gnl_DSMZ_unitig_0_quiver_consensus_5873916_5872237 or gnl_DSMZ_unitig_0_quiver_consensus_835956_836534.
- NADP + HMA ⇌ H+ + NADPH + 3-oxotetradecanoyl-acp in the cytosol. (3R)-3-Hydroxytetradecanoyl-[acyl-carrier-protein]:NADP+ oxidoreductase (EC 2.3.1.86), encoded by gnl_DSMZ_unitig_0_quiver_consensus_1967312_1968049 or gnl_DSMZ_unitig_0_quiver_consensus_2598392_2596794 or gnl_DSMZ_unitig_0_quiver_consensus_3470051_3471631 or gnl_DSMZ_unitig_0_quiver_consensus_4185976_4184468 or gnl_DSMZ_unitig_0_quiver_consensus_4565180_4563594 or gnl_DSMZ_unitig_0_quiver_consensus_5260070_5258406 or gnl_DSMZ_unitig_0_quiver_consensus_5873916_5872237 or gnl_DSMZ_unitig_0_quiver_consensus_835956_836534.
- (R)-3-Hydroxybutanoyl-[acyl-carrier protein] → H2O + But-2-enoyl-[acyl-carrier protein] in the cytosol. (3R)-3-Hydroxybutanoyl-[acyl-carrier-protein] hydro-lyase (EC 4.2.1.59, 4.2.1.58, 4.2.1.60, 4.2.1.61), encoded by gnl_DSMZ_unitig_0_quiver_consensus_1337740_1338132 or gnl_DSMZ_unitig_0_quiver_consensus_1908697_1908185.
- H+ + NADH + But-2-enoyl-[acyl-carrier protein] → NAD + Butyryl-ACP in the cytosol. Butyryl-[acyl-carrier protein]:malonyl-CoA C-acyltransferase(decarboxylating, oxoacyl- and enoyl-reducing) (EC 2.3.1.86), encoded by gnl_DSMZ_unitig_0_quiver_consensus_2598392_2596794 or gnl_DSMZ_unitig_0_quiver_consensus_2883828_2885018 or gnl_DSMZ_unitig_0_quiver_consensus_3470051_3471631 or gnl_DSMZ_unitig_0_quiver_consensus_4185976_4184468 or gnl_DSMZ_unitig_0_quiver_consensus_4565180_4563594 or gnl_DSMZ_unitig_0_quiver_consensus_5260070_5258406 or gnl_DSMZ_unitig_0_quiver_consensus_5873916_5872237 or gnl_DSMZ_unitig_0_quiver_consensus_835956_836534.
- H+ + Butyryl-ACP + Malonyl-acyl-carrierprotein- → CO2 + 3-Oxohexanoyl-[acp] + ACP in the cytosol. butyryl-[acyl-carrier protein]:malonyl-[acyl-carrier-protein] C-acyltransferase (decarboxylating) (EC 2.3.1.86), encoded by gnl_DSMZ_unitig_0_quiver_consensus_1908170_1906956 or gnl_DSMZ_unitig_0_quiver_consensus_1968596_1969837 or gnl_DSMZ_unitig_0_quiver_consensus_2598392_2596794 or gnl_DSMZ_unitig_0_quiver_consensus_3470051_3471631 or gnl_DSMZ_unitig_0_quiver_consensus_3985814_3987070 or gnl_DSMZ_unitig_0_quiver_consensus_4185976_4184468 or gnl_DSMZ_unitig_0_quiver_consensus_4565180_4563594 or gnl_DSMZ_unitig_0_quiver_consensus_5260070_5258406 or gnl_DSMZ_unitig_0_quiver_consensus_545906_544686 or gnl_DSMZ_unitig_0_quiver_consensus_5873916_5872237 or gnl_DSMZ_unitig_0_quiver_consensus_835956_836534.
- NADP + D-3-Hydroxyhexanoyl-[acp] ⇌ H+ + NADPH + 3-Oxohexanoyl-[acp] in the cytosol. (3R)-3-Hydroxyhexanoyl-[acyl-carrier-protein]:NADP+ oxidoreductase (EC 2.3.1.86), encoded by gnl_DSMZ_unitig_0_quiver_consensus_1967312_1968049 or gnl_DSMZ_unitig_0_quiver_consensus_2598392_2596794 or gnl_DSMZ_unitig_0_quiver_consensus_3470051_3471631 or gnl_DSMZ_unitig_0_quiver_consensus_4185976_4184468 or gnl_DSMZ_unitig_0_quiver_consensus_4565180_4563594 or gnl_DSMZ_unitig_0_quiver_consensus_5260070_5258406 or gnl_DSMZ_unitig_0_quiver_consensus_5873916_5872237 or gnl_DSMZ_unitig_0_quiver_consensus_835956_836534.
- (R)-3-Hydroxyacyl-[acyl-carrier protein] ⇌ H2O + But-2-enoyl-[acyl-carrier protein] in the cytosol. 3-hydroxyacyl-[acyl-carrier-protein] dehydratase (n-C4:0) (EC 4.2.1.59, 4.2.1.58, 4.2.1.60, 4.2.1.61), encoded by gnl_DSMZ_unitig_0_quiver_consensus_1337740_1338132 or gnl_DSMZ_unitig_0_quiver_consensus_1908697_1908185.
- D-3-Hydroxyhexanoyl-[acp] ⇌ H2O + (2E)-Hexenoyl-[acp] in the cytosol. (3R)-3-Hydroxybutanoyl-[acyl-carrier-protein] hydro-lyase (EC 2.3.1.86), encoded by gnl_DSMZ_unitig_0_quiver_consensus_1337740_1338132 or gnl_DSMZ_unitig_0_quiver_consensus_1908697_1908185 or gnl_DSMZ_unitig_0_quiver_consensus_2598392_2596794 or gnl_DSMZ_unitig_0_quiver_consensus_3470051_3471631 or gnl_DSMZ_unitig_0_quiver_consensus_4185976_4184468 or gnl_DSMZ_unitig_0_quiver_consensus_4565180_4563594 or gnl_DSMZ_unitig_0_quiver_consensus_5260070_5258406 or gnl_DSMZ_unitig_0_quiver_consensus_5873916_5872237 or gnl_DSMZ_unitig_0_quiver_consensus_835956_836534.
- H+ + NADH + (2E)-Hexenoyl-[acp] → NAD + Hexanoyl-ACP in the cytosol. Hexanoyl-[acyl-carrier protein]:malonyl-CoA C-acyltransferase(decarboxylating, oxoacyl- and enoyl-reducing) (EC 2.3.1.86), encoded by gnl_DSMZ_unitig_0_quiver_consensus_2598392_2596794 or gnl_DSMZ_unitig_0_quiver_consensus_2883828_2885018 or gnl_DSMZ_unitig_0_quiver_consensus_3470051_3471631 or gnl_DSMZ_unitig_0_quiver_consensus_4185976_4184468 or gnl_DSMZ_unitig_0_quiver_consensus_4565180_4563594 or gnl_DSMZ_unitig_0_quiver_consensus_5260070_5258406 or gnl_DSMZ_unitig_0_quiver_consensus_5873916_5872237 or gnl_DSMZ_unitig_0_quiver_consensus_835956_836534.
- H+ + Hexanoyl-ACP + Malonyl-acyl-carrierprotein- → CO2 + 3-oxooctanoyl-acp + ACP in the cytosol. hexanoyl-[acyl-carrier protein]:malonyl-[acyl-carrier-protein] C-acyltransferase (decarboxylating) (EC 2.3.1.86), encoded by gnl_DSMZ_unitig_0_quiver_consensus_1908170_1906956 or gnl_DSMZ_unitig_0_quiver_consensus_1968596_1969837 or gnl_DSMZ_unitig_0_quiver_consensus_2598392_2596794 or gnl_DSMZ_unitig_0_quiver_consensus_3470051_3471631 or gnl_DSMZ_unitig_0_quiver_consensus_3985814_3987070 or gnl_DSMZ_unitig_0_quiver_consensus_4185976_4184468 or gnl_DSMZ_unitig_0_quiver_consensus_4565180_4563594 or gnl_DSMZ_unitig_0_quiver_consensus_5260070_5258406 or gnl_DSMZ_unitig_0_quiver_consensus_545906_544686 or gnl_DSMZ_unitig_0_quiver_consensus_5873916_5872237 or gnl_DSMZ_unitig_0_quiver_consensus_835956_836534.
- NADP + (R)-3-Hydroxyoctanoyl-[acyl-carrier protein] ⇌ H+ + NADPH + 3-oxooctanoyl-acp in the cytosol. (3R)-3-Hydroxyoctanoyl-[acyl-carrier-protein]:NADP+ oxidoreductase (EC 2.3.1.86), encoded by gnl_DSMZ_unitig_0_quiver_consensus_1967312_1968049 or gnl_DSMZ_unitig_0_quiver_consensus_2598392_2596794 or gnl_DSMZ_unitig_0_quiver_consensus_3470051_3471631 or gnl_DSMZ_unitig_0_quiver_consensus_4185976_4184468 or gnl_DSMZ_unitig_0_quiver_consensus_4565180_4563594 or gnl_DSMZ_unitig_0_quiver_consensus_5260070_5258406 or gnl_DSMZ_unitig_0_quiver_consensus_5873916_5872237 or gnl_DSMZ_unitig_0_quiver_consensus_835956_836534.
- R-3-hydroxypalmitoyl-acyl-carrierprotein- ⇌ H2O + (2E)-Hexadecenoyl-[acp] in the cytosol. (3R)-3-Hydroxypalmitoyl-[acyl-carrier-protein] hydro-lyase (EC 2.3.1.86), encoded by gnl_DSMZ_unitig_0_quiver_consensus_1337740_1338132 or gnl_DSMZ_unitig_0_quiver_consensus_1908697_1908185 or gnl_DSMZ_unitig_0_quiver_consensus_2598392_2596794 or gnl_DSMZ_unitig_0_quiver_consensus_3470051_3471631 or gnl_DSMZ_unitig_0_quiver_consensus_4185976_4184468 or gnl_DSMZ_unitig_0_quiver_consensus_4565180_4563594 or gnl_DSMZ_unitig_0_quiver_consensus_5260070_5258406 or gnl_DSMZ_unitig_0_quiver_consensus_5873916_5872237 or gnl_DSMZ_unitig_0_quiver_consensus_835956_836534.
- H+ + NADH + (2E)-Hexadecenoyl-[acp] → NAD + hexadecanoyl-acp in the cytosol. Hexadecanoyl-[acyl-carrier protein]:malonyl-CoA C-acyltransferase(decarboxylating, oxoacyl- and enoyl-reducing) (EC 2.3.1.86), encoded by gnl_DSMZ_unitig_0_quiver_consensus_2598392_2596794 or gnl_DSMZ_unitig_0_quiver_consensus_2883828_2885018 or gnl_DSMZ_unitig_0_quiver_consensus_3470051_3471631 or gnl_DSMZ_unitig_0_quiver_consensus_4185976_4184468 or gnl_DSMZ_unitig_0_quiver_consensus_4565180_4563594 or gnl_DSMZ_unitig_0_quiver_consensus_5260070_5258406 or gnl_DSMZ_unitig_0_quiver_consensus_5873916_5872237 or gnl_DSMZ_unitig_0_quiver_consensus_835956_836534.
- H+ + NADH + (2E)-Hexadecenoyl-[acp] → NAD + Palmitoyl-ACP in the cytosol. trans hexadecenoyl-[acp] reductase (EC 1.3.1.9), encoded by gnl_DSMZ_unitig_0_quiver_consensus_2883828_2885018.
- H+ + Malonyl-acyl-carrierprotein- + Palmitoyl-ACP → CO2 + ACP + 3-Oxooctadecanoyl-[acyl-carrier protein] in the cytosol. 3-oxoacyl-[acyl-carrier-protein] synthase (n-C18:0) (EC 2.3.1.179, 2.3.1.41), encoded by gnl_DSMZ_unitig_0_quiver_consensus_1908170_1906956 or gnl_DSMZ_unitig_0_quiver_consensus_1968596_1969837 or gnl_DSMZ_unitig_0_quiver_consensus_3985814_3987070 or gnl_DSMZ_unitig_0_quiver_consensus_545906_544686.
- H+ + NADPH + 3-Oxooctadecanoyl-[acyl-carrier protein] ⇌ NADP + R-3-Hydroxyoctadecanoyl-acyl-carrierprotein- in the cytosol. 3-oxoacyl-[acyl-carrier-protein] reductase (n-C18:0) (EC 1.1.1.100), encoded by gnl_DSMZ_unitig_0_quiver_consensus_1967312_1968049.
- R-3-Hydroxyoctadecanoyl-acyl-carrierprotein- → H2O + trans-octadec-2-enoyl-[acyl-carrier protein] in the cytosol. 3-hydroxyacyl-[acyl-carrier-protein] dehydratase (n-C18:0) (EC 4.2.1.59, 4.2.1.58, 4.2.1.60, 4.2.1.61), encoded by gnl_DSMZ_unitig_0_quiver_consensus_1337740_1338132 or gnl_DSMZ_unitig_0_quiver_consensus_1908697_1908185.
- (R)-3-Hydroxyoctanoyl-[acyl-carrier protein] → H2O + (2E)-Octenoyl-[acp] in the cytosol. (3R)-3-Hydroxybutanoyl-[acyl-carrier-protein] hydro-lyase (EC 2.3.1.86), encoded by gnl_DSMZ_unitig_0_quiver_consensus_1337740_1338132 or gnl_DSMZ_unitig_0_quiver_consensus_1908697_1908185 or gnl_DSMZ_unitig_0_quiver_consensus_2598392_2596794 or gnl_DSMZ_unitig_0_quiver_consensus_3470051_3471631 or gnl_DSMZ_unitig_0_quiver_consensus_4185976_4184468 or gnl_DSMZ_unitig_0_quiver_consensus_4565180_4563594 or gnl_DSMZ_unitig_0_quiver_consensus_5260070_5258406 or gnl_DSMZ_unitig_0_quiver_consensus_5873916_5872237 or gnl_DSMZ_unitig_0_quiver_consensus_835956_836534.
- H+ + NADH + (2E)-Octenoyl-[acp] → NAD + Octanoyl-ACP in the cytosol. Octanoyl-[acyl-carrier protein]:malonyl-CoA C-acyltransferase(decarboxylating, oxoacyl- and enoyl-reducing) (EC 2.3.1.86), encoded by gnl_DSMZ_unitig_0_quiver_consensus_2598392_2596794 or gnl_DSMZ_unitig_0_quiver_consensus_2883828_2885018 or gnl_DSMZ_unitig_0_quiver_consensus_3470051_3471631 or gnl_DSMZ_unitig_0_quiver_consensus_4185976_4184468 or gnl_DSMZ_unitig_0_quiver_consensus_4565180_4563594 or gnl_DSMZ_unitig_0_quiver_consensus_5260070_5258406 or gnl_DSMZ_unitig_0_quiver_consensus_5873916_5872237 or gnl_DSMZ_unitig_0_quiver_consensus_835956_836534.
- H+ + Octanoyl-ACP + Malonyl-acyl-carrierprotein- → CO2 + 3-oxodecanoyl-acp + ACP in the cytosol. Octanoyl-[acyl-carrier protein]:malonyl-[acyl-carrier-protein] C-acyltransferase (decarboxylating) (EC 2.3.1.86), encoded by gnl_DSMZ_unitig_0_quiver_consensus_1908170_1906956 or gnl_DSMZ_unitig_0_quiver_consensus_1968596_1969837 or gnl_DSMZ_unitig_0_quiver_consensus_2598392_2596794 or gnl_DSMZ_unitig_0_quiver_consensus_3470051_3471631 or gnl_DSMZ_unitig_0_quiver_consensus_3985814_3987070 or gnl_DSMZ_unitig_0_quiver_consensus_4185976_4184468 or gnl_DSMZ_unitig_0_quiver_consensus_4565180_4563594 or gnl_DSMZ_unitig_0_quiver_consensus_5260070_5258406 or gnl_DSMZ_unitig_0_quiver_consensus_545906_544686 or gnl_DSMZ_unitig_0_quiver_consensus_5873916_5872237 or gnl_DSMZ_unitig_0_quiver_consensus_835956_836534.
- H+ + NADPH + 3-oxodecanoyl-acp → NADP + (R)-3-Hydroxydecanoyl-[acyl-carrier protein] in the cytosol. (3R)-3-Hydroxydecanoyl-[acyl-carrier-protein]:NADP+ oxidoreductase (EC 2.3.1.86), encoded by gnl_DSMZ_unitig_0_quiver_consensus_1967312_1968049 or gnl_DSMZ_unitig_0_quiver_consensus_2598392_2596794 or gnl_DSMZ_unitig_0_quiver_consensus_3470051_3471631 or gnl_DSMZ_unitig_0_quiver_consensus_4185976_4184468 or gnl_DSMZ_unitig_0_quiver_consensus_4565180_4563594 or gnl_DSMZ_unitig_0_quiver_consensus_5260070_5258406 or gnl_DSMZ_unitig_0_quiver_consensus_5873916_5872237 or gnl_DSMZ_unitig_0_quiver_consensus_835956_836534.
- (R)-3-Hydroxydecanoyl-[acyl-carrier protein] ⇌ H2O + (2E)-Decenoyl-[acp] in the cytosol. (3R)-3-Hydroxybutanoyl-[acyl-carrier-protein] hydro-lyase (EC 2.3.1.86), encoded by gnl_DSMZ_unitig_0_quiver_consensus_1337740_1338132 or gnl_DSMZ_unitig_0_quiver_consensus_1908697_1908185 or gnl_DSMZ_unitig_0_quiver_consensus_2598392_2596794 or gnl_DSMZ_unitig_0_quiver_consensus_3470051_3471631 or gnl_DSMZ_unitig_0_quiver_consensus_4185976_4184468 or gnl_DSMZ_unitig_0_quiver_consensus_4565180_4563594 or gnl_DSMZ_unitig_0_quiver_consensus_5260070_5258406 or gnl_DSMZ_unitig_0_quiver_consensus_5873916_5872237 or gnl_DSMZ_unitig_0_quiver_consensus_835956_836534.
- H+ + NADH + (2E)-Decenoyl-[acp] → NAD + Decanoyl-ACP in the cytosol. Decanoyl-[acyl-carrier protein]:malonyl-CoA C-acyltransferase(decarboxylating, oxoacyl- and enoyl-reducing) (EC 2.3.1.86), encoded by gnl_DSMZ_unitig_0_quiver_consensus_2598392_2596794 or gnl_DSMZ_unitig_0_quiver_consensus_2883828_2885018 or gnl_DSMZ_unitig_0_quiver_consensus_3470051_3471631 or gnl_DSMZ_unitig_0_quiver_consensus_4185976_4184468 or gnl_DSMZ_unitig_0_quiver_consensus_4565180_4563594 or gnl_DSMZ_unitig_0_quiver_consensus_5260070_5258406 or gnl_DSMZ_unitig_0_quiver_consensus_5873916_5872237 or gnl_DSMZ_unitig_0_quiver_consensus_835956_836534.
- H+ + Decanoyl-ACP + Malonyl-acyl-carrierprotein- → CO2 + 3-oxododecanoyl-acp + ACP in the cytosol. Decanoyl-[acyl-carrier protein]:malonyl-[acyl-carrier-protein] C-acyltransferase (decarboxylating) (EC 2.3.1.86), encoded by gnl_DSMZ_unitig_0_quiver_consensus_1908170_1906956 or gnl_DSMZ_unitig_0_quiver_consensus_1968596_1969837 or gnl_DSMZ_unitig_0_quiver_consensus_2598392_2596794 or gnl_DSMZ_unitig_0_quiver_consensus_3470051_3471631 or gnl_DSMZ_unitig_0_quiver_consensus_3985814_3987070 or gnl_DSMZ_unitig_0_quiver_consensus_4185976_4184468 or gnl_DSMZ_unitig_0_quiver_consensus_4565180_4563594 or gnl_DSMZ_unitig_0_quiver_consensus_5260070_5258406 or gnl_DSMZ_unitig_0_quiver_consensus_545906_544686 or gnl_DSMZ_unitig_0_quiver_consensus_5873916_5872237 or gnl_DSMZ_unitig_0_quiver_consensus_835956_836534.
- NADP + D-3-Hydroxydodecanoyl-[acp] ⇌ H+ + NADPH + 3-oxododecanoyl-acp in the cytosol. (3R)-3-Hydroxydodecanoyl-[acyl-carrier-protein]:NADP+ oxidoreductase (EC 2.3.1.86), encoded by gnl_DSMZ_unitig_0_quiver_consensus_1967312_1968049 or gnl_DSMZ_unitig_0_quiver_consensus_2598392_2596794 or gnl_DSMZ_unitig_0_quiver_consensus_3470051_3471631 or gnl_DSMZ_unitig_0_quiver_consensus_4185976_4184468 or gnl_DSMZ_unitig_0_quiver_consensus_4565180_4563594 or gnl_DSMZ_unitig_0_quiver_consensus_5260070_5258406 or gnl_DSMZ_unitig_0_quiver_consensus_5873916_5872237 or gnl_DSMZ_unitig_0_quiver_consensus_835956_836534.
- HMA ⇌ H2O + (2E)-Tetradecenoyl-[acp] in the cytosol. (3R)-3-Hydroxypalmitoyl-[acyl-carrier-protein] hydro-lyase (EC 2.3.1.86), encoded by gnl_DSMZ_unitig_0_quiver_consensus_1337740_1338132 or gnl_DSMZ_unitig_0_quiver_consensus_1908697_1908185 or gnl_DSMZ_unitig_0_quiver_consensus_2598392_2596794 or gnl_DSMZ_unitig_0_quiver_consensus_3470051_3471631 or gnl_DSMZ_unitig_0_quiver_consensus_4185976_4184468 or gnl_DSMZ_unitig_0_quiver_consensus_4565180_4563594 or gnl_DSMZ_unitig_0_quiver_consensus_5260070_5258406 or gnl_DSMZ_unitig_0_quiver_consensus_5873916_5872237 or gnl_DSMZ_unitig_0_quiver_consensus_835956_836534.
- H+ + NADH + (2E)-Tetradecenoyl-[acp] → NAD + Myristoyl-ACP in the cytosol. Tetradecanoyl-[acyl-carrier protein]:malonyl-CoA C-acyltransferase(decarboxylating, oxoacyl- and enoyl-reducing) (EC 2.3.1.86), encoded by gnl_DSMZ_unitig_0_quiver_consensus_2598392_2596794 or gnl_DSMZ_unitig_0_quiver_consensus_2883828_2885018 or gnl_DSMZ_unitig_0_quiver_consensus_3470051_3471631 or gnl_DSMZ_unitig_0_quiver_consensus_4185976_4184468 or gnl_DSMZ_unitig_0_quiver_consensus_4565180_4563594 or gnl_DSMZ_unitig_0_quiver_consensus_5260070_5258406 or gnl_DSMZ_unitig_0_quiver_consensus_5873916_5872237 or gnl_DSMZ_unitig_0_quiver_consensus_835956_836534.
- H+ + Myristoyl-ACP + Malonyl-acyl-carrierprotein- → CO2 + 3-oxohexadecanoyl-acp + ACP in the cytosol. Tetradecanoyl-[acyl-carrier protein]:malonyl-[acyl-carrier-protein] C-acyltransferase (decarboxylating) (EC 2.3.1.86), encoded by gnl_DSMZ_unitig_0_quiver_consensus_1908170_1906956 or gnl_DSMZ_unitig_0_quiver_consensus_1968596_1969837 or gnl_DSMZ_unitig_0_quiver_consensus_2598392_2596794 or gnl_DSMZ_unitig_0_quiver_consensus_3470051_3471631 or gnl_DSMZ_unitig_0_quiver_consensus_3985814_3987070 or gnl_DSMZ_unitig_0_quiver_consensus_4185976_4184468 or gnl_DSMZ_unitig_0_quiver_consensus_4565180_4563594 or gnl_DSMZ_unitig_0_quiver_consensus_5260070_5258406 or gnl_DSMZ_unitig_0_quiver_consensus_545906_544686 or gnl_DSMZ_unitig_0_quiver_consensus_5873916_5872237 or gnl_DSMZ_unitig_0_quiver_consensus_835956_836534.
- NADP + R-3-hydroxypalmitoyl-acyl-carrierprotein- ⇌ H+ + NADPH + 3-oxohexadecanoyl-acp in the cytosol. (3R)-3-Hydroxypalmitoyl-[acyl-carrier-protein]:NADP+ oxidoreductase (EC 2.3.1.86), encoded by gnl_DSMZ_unitig_0_quiver_consensus_1967312_1968049 or gnl_DSMZ_unitig_0_quiver_consensus_2598392_2596794 or gnl_DSMZ_unitig_0_quiver_consensus_3470051_3471631 or gnl_DSMZ_unitig_0_quiver_consensus_4185976_4184468 or gnl_DSMZ_unitig_0_quiver_consensus_4565180_4563594 or gnl_DSMZ_unitig_0_quiver_consensus_5260070_5258406 or gnl_DSMZ_unitig_0_quiver_consensus_5873916_5872237 or gnl_DSMZ_unitig_0_quiver_consensus_835956_836534.
- NADP + (R)-3-Hydroxybutanoyl-[acyl-carrier protein] ⇌ H+ + NADPH + Acetoacetyl-ACP in the cytosol. (3R)-3-Hydroxybutanoyl-[acyl-carrier protein]:NADP+ oxidoreductase (EC 2.3.1.86), encoded by gnl_DSMZ_unitig_0_quiver_consensus_1967312_1968049 or gnl_DSMZ_unitig_0_quiver_consensus_2598392_2596794 or gnl_DSMZ_unitig_0_quiver_consensus_3470051_3471631 or gnl_DSMZ_unitig_0_quiver_consensus_4185976_4184468 or gnl_DSMZ_unitig_0_quiver_consensus_4565180_4563594 or gnl_DSMZ_unitig_0_quiver_consensus_5260070_5258406 or gnl_DSMZ_unitig_0_quiver_consensus_5873916_5872237 or gnl_DSMZ_unitig_0_quiver_consensus_835956_836534.
- H+ + Malonyl-acyl-carrierprotein- + Acetyl-ACP → CO2 + Acetoacetyl-ACP + ACP in the cytosol. Acyl-[acyl-carrier-protein]:malonyl-[acyl-carrier-protein] C-acyltransferase (decarboxylating) (EC 2.3.1.86), encoded by gnl_DSMZ_unitig_0_quiver_consensus_1908170_1906956 or gnl_DSMZ_unitig_0_quiver_consensus_1968596_1969837 or gnl_DSMZ_unitig_0_quiver_consensus_2598392_2596794 or gnl_DSMZ_unitig_0_quiver_consensus_3470051_3471631 or gnl_DSMZ_unitig_0_quiver_consensus_3985814_3987070 or gnl_DSMZ_unitig_0_quiver_consensus_4185976_4184468 or gnl_DSMZ_unitig_0_quiver_consensus_4565180_4563594 or gnl_DSMZ_unitig_0_quiver_consensus_5260070_5258406 or gnl_DSMZ_unitig_0_quiver_consensus_545906_544686 or gnl_DSMZ_unitig_0_quiver_consensus_5873916_5872237 or gnl_DSMZ_unitig_0_quiver_consensus_835956_836534.
- H+ + NADH + trans-2,3-Dehydroacyl-[acyl-carrier protein] → NAD + Acyl-[acyl-carrier protein] in the cytosol. acyl-[acyl-carrier-protein]:NAD+ oxidoreductase (EC 1.3.1.9), encoded by gnl_DSMZ_unitig_0_quiver_consensus_2883828_2885018.
- R-3-hydroxypalmitoyl-acyl-carrierprotein- ⇌ H2O + 2-Hexadecenoyl-[acyl-carrier protein] in the cytosol. (3R)-3-Hydroxypalmitoyl-[acyl-carrier protein] hydro-lyase (EC 4.2.1.59, 4.2.1.58, 4.2.1.60, 4.2.1.61), encoded by gnl_DSMZ_unitig_0_quiver_consensus_1337740_1338132 or gnl_DSMZ_unitig_0_quiver_consensus_1908697_1908185.
- H+ + NADH + (2E)-Octadecenoyl-[acp] → NAD + Stearoyl-[acyl-carrier protein] in the cytosol. rxn07579 (EC 1.3.1.9), encoded by gnl_DSMZ_unitig_0_quiver_consensus_2883828_2885018.
- H+ + Malonyl-acyl-carrierprotein- + cis-dec-3-enoyl-[acyl-carrier protein] → CO2 + ACP + 3-oxo-cis-dodec-5-enoyl-[acyl-carrier protein] in the cytosol. 3-oxoacyl-[acyl-carrier-protein] synthase (n-C12:1) (EC 2.3.1.179, 2.3.1.41), encoded by gnl_DSMZ_unitig_0_quiver_consensus_1908170_1906956 or gnl_DSMZ_unitig_0_quiver_consensus_1968596_1969837 or gnl_DSMZ_unitig_0_quiver_consensus_3985814_3987070 or gnl_DSMZ_unitig_0_quiver_consensus_545906_544686.
- H+ + NADPH + 3-oxo-cis-dodec-5-enoyl-[acyl-carrier protein] ⇌ NADP + (R)-3-hydroxy-cis-dodec-5-enoyl-[acyl-carrier protein] in the cytosol. 3-oxoacyl-[acyl-carrier-protein] reductase (n-C12:1) (EC 1.1.1.100), encoded by gnl_DSMZ_unitig_0_quiver_consensus_1967312_1968049.
- (R)-3-hydroxy-cis-dodec-5-enoyl-[acyl-carrier protein] → H2O + trans-3-cis-5-dodecenoyl-[acyl-carrier protein] in the cytosol. 3-hydroxyacyl-[acyl-carrier-protein] dehydratase (n-C12:1) (EC 4.2.1.59, 4.2.1.58, 4.2.1.60, 4.2.1.61), encoded by gnl_DSMZ_unitig_0_quiver_consensus_1337740_1338132 or gnl_DSMZ_unitig_0_quiver_consensus_1908697_1908185.
- H+ + NADH + trans-3-cis-5-dodecenoyl-[acyl-carrier protein] ⇌ NAD + cis-dodec-5-enoyl-[acyl-carrier protein] in the cytosol. enoyl-[acyl-carrier-protein] reductase (NADH) (n-C12:1) (EC 1.3.1.9), encoded by gnl_DSMZ_unitig_0_quiver_consensus_2883828_2885018.
- H+ + Malonyl-acyl-carrierprotein- + cis-dodec-5-enoyl-[acyl-carrier protein] → CO2 + ACP + 3-oxo-cis-myristol-7-eoyl-[acyl-carrier protein] in the cytosol. 3-oxoacyl-[acyl-carrier-protein] synthase (n-C14:1) (EC 2.3.1.179, 2.3.1.41), encoded by gnl_DSMZ_unitig_0_quiver_consensus_1908170_1906956 or gnl_DSMZ_unitig_0_quiver_consensus_1968596_1969837 or gnl_DSMZ_unitig_0_quiver_consensus_3985814_3987070 or gnl_DSMZ_unitig_0_quiver_consensus_545906_544686.
- H+ + NADPH + 3-oxo-cis-myristol-7-eoyl-[acyl-carrier protein] ⇌ NADP + (R)-3-hydroxy-cis-myristol-7-eoyl-[acyl-carrier protein] in the cytosol. 3-oxoacyl-[acyl-carrier-protein] reductase (n-C14:1) (EC 1.1.1.100), encoded by gnl_DSMZ_unitig_0_quiver_consensus_1967312_1968049.
- (R)-3-hydroxy-cis-myristol-7-eoyl-[acyl-carrier protein] → H2O + trans-3-cis-7-myristoleoyl-[acyl-carrier protein] in the cytosol. 3-hydroxyacyl-[acyl-carrier-protein] dehydratase (n-C14:1) (EC 4.2.1.59, 4.2.1.58, 4.2.1.60, 4.2.1.61), encoded by gnl_DSMZ_unitig_0_quiver_consensus_1337740_1338132 or gnl_DSMZ_unitig_0_quiver_consensus_1908697_1908185.
- H+ + NADH + trans-3-cis-7-myristoleoyl-[acyl-carrier protein] ⇌ NAD + Tetradecenoyl-ACP in the cytosol. enoyl-[acyl-carrier-protein] reductase (NADH) (n-C14:1) (EC 1.3.1.9), encoded by gnl_DSMZ_unitig_0_quiver_consensus_2883828_2885018.
- H+ + Malonyl-acyl-carrierprotein- + Tetradecenoyl-ACP → CO2 + ACP + 3-oxo-cis-palm-9-eoyl-[acyl-carrier protein] in the cytosol. 3-oxoacyl-[acyl-carrier-protein] synthase (n-C16:1) (EC 2.3.1.179, 2.3.1.41), encoded by gnl_DSMZ_unitig_0_quiver_consensus_1908170_1906956 or gnl_DSMZ_unitig_0_quiver_consensus_1968596_1969837 or gnl_DSMZ_unitig_0_quiver_consensus_3985814_3987070 or gnl_DSMZ_unitig_0_quiver_consensus_545906_544686.
- H+ + NADPH + 3-oxo-cis-palm-9-eoyl-[acyl-carrier protein] ⇌ NADP + (R)-3-hydroxy-cis-palm-9-eoyl-[acyl-carrier protein] in the cytosol. 3-oxoacyl-[acyl-carrier-protein] reductase (n-C16:1) (EC 1.1.1.100), encoded by gnl_DSMZ_unitig_0_quiver_consensus_1967312_1968049.
- (R)-3-hydroxy-cis-palm-9-eoyl-[acyl-carrier protein] → H2O + trans-3-cis-9-palmitoleoyl-[acyl-carrier protein] in the cytosol. 3-hydroxyacyl-[acyl-carrier-protein] dehydratase (n-C16:1) (EC 4.2.1.59, 4.2.1.58, 4.2.1.60, 4.2.1.61), encoded by gnl_DSMZ_unitig_0_quiver_consensus_1337740_1338132 or gnl_DSMZ_unitig_0_quiver_consensus_1908697_1908185.
- H+ + NADH + trans-3-cis-9-palmitoleoyl-[acyl-carrier protein] ⇌ NAD + Hexadecenoyl-ACP in the cytosol. enoyl-[acyl-carrier-protein] reductase (NADH) (n-C16:1) (EC 1.3.1.9), encoded by gnl_DSMZ_unitig_0_quiver_consensus_2883828_2885018.
- H+ + Malonyl-acyl-carrierprotein- + Hexadecenoyl-ACP → CO2 + ACP + 3-oxo-cis-vacc-11-enoyl-[acyl-carrier protein] in the cytosol. 3-oxoacyl-[acyl-carrier-protein] synthase (n-C18:1) (EC 2.3.1.179, 2.3.1.41), encoded by gnl_DSMZ_unitig_0_quiver_consensus_1908170_1906956 or gnl_DSMZ_unitig_0_quiver_consensus_1968596_1969837 or gnl_DSMZ_unitig_0_quiver_consensus_3985814_3987070 or gnl_DSMZ_unitig_0_quiver_consensus_545906_544686.
- H+ + NADPH + 3-oxo-cis-vacc-11-enoyl-[acyl-carrier protein] ⇌ NADP + (R)-3-hydroxy-cis-vacc-11-enoyl-[acyl-carrier protein] in the cytosol. 3-oxoacyl-[acyl-carrier-protein] reductase (n-C18:1) (EC 1.1.1.100), encoded by gnl_DSMZ_unitig_0_quiver_consensus_1967312_1968049.
- (R)-3-hydroxy-cis-vacc-11-enoyl-[acyl-carrier protein] → H2O + trans-3-cis-11-vacceoyl-[acyl-carrier protein] in the cytosol. 3-hydroxyacyl-[acyl-carrier-protein] dehydratase (n-C18:1) (EC 4.2.1.59, 4.2.1.58, 4.2.1.60, 4.2.1.61), encoded by gnl_DSMZ_unitig_0_quiver_consensus_1337740_1338132 or gnl_DSMZ_unitig_0_quiver_consensus_1908697_1908185.
- H+ + NADH + trans-3-cis-11-vacceoyl-[acyl-carrier protein] ⇌ NAD + Octadecenoyl-ACP in the cytosol. enoyl-[acyl-carrier-protein] reductase (NADH) (n-C18:1) (EC 1.3.1.9), encoded by gnl_DSMZ_unitig_0_quiver_consensus_2883828_2885018.
- 12 H+ + 8 NADPH + 4 Malonyl-acyl-carrierprotein- + Iso-C6:0 ACP → 4 H2O + 4 CO2 + 8 NADP + 4 ACP + Iso-C14:0 ACP in the cytosol. b-ketoacyl synthetase (Iso-C14:0) (EC 2.3.1.179, 2.3.1.41), encoded by gnl_DSMZ_unitig_0_quiver_consensus_1908170_1906956 or gnl_DSMZ_unitig_0_quiver_consensus_1968596_1969837 or gnl_DSMZ_unitig_0_quiver_consensus_3985814_3987070 or gnl_DSMZ_unitig_0_quiver_consensus_545906_544686.
- 12 H+ + 8 NADPH + 4 Malonyl-acyl-carrierprotein- + Iso-C7:0 ACP → 4 H2O + 4 CO2 + 8 NADP + 4 ACP + iso-C15:0 ACP in the cytosol. b-ketoacyl synthetase (Iso-C15:0) (EC 2.3.1.179, 2.3.1.41), encoded by gnl_DSMZ_unitig_0_quiver_consensus_1908170_1906956 or gnl_DSMZ_unitig_0_quiver_consensus_1968596_1969837 or gnl_DSMZ_unitig_0_quiver_consensus_3985814_3987070 or gnl_DSMZ_unitig_0_quiver_consensus_545906_544686.
- 15 H+ + 10 NADPH + 5 Malonyl-acyl-carrierprotein- + Fatty Acid (n-C5:0 ACP) → 5 H2O + 5 CO2 + 10 NADP + 5 ACP + pentadecanoyl-ACP (n-C15:0ACP) in the cytosol. b-ketoacyl synthetase (C15:0) (EC 2.3.1.179, 2.3.1.41), encoded by gnl_DSMZ_unitig_0_quiver_consensus_1908170_1906956 or gnl_DSMZ_unitig_0_quiver_consensus_1968596_1969837 or gnl_DSMZ_unitig_0_quiver_consensus_3985814_3987070 or gnl_DSMZ_unitig_0_quiver_consensus_545906_544686.
- 15 H+ + 10 NADPH + 5 Malonyl-acyl-carrierprotein- + Iso-C6:0 ACP → 5 H2O + 5 CO2 + 10 NADP + 5 ACP + Iso-C16:0 ACP in the cytosol. b-ketoacyl synthetase (Iso-C16:0) (EC 2.3.1.179, 2.3.1.41), encoded by gnl_DSMZ_unitig_0_quiver_consensus_1908170_1906956 or gnl_DSMZ_unitig_0_quiver_consensus_1968596_1969837 or gnl_DSMZ_unitig_0_quiver_consensus_3985814_3987070 or gnl_DSMZ_unitig_0_quiver_consensus_545906_544686.
- 18 H+ + 12 NADPH + 6 Malonyl-acyl-carrierprotein- + Fatty Acid (n-C5:0 ACP) → 6 H2O + 6 CO2 + 12 NADP + 6 ACP + heptadecanoyl-ACP (n-C17:0ACP) in the cytosol. b-ketoacyl synthetase (C17:0) (EC 2.3.1.179, 2.3.1.41), encoded by gnl_DSMZ_unitig_0_quiver_consensus_1908170_1906956 or gnl_DSMZ_unitig_0_quiver_consensus_1968596_1969837 or gnl_DSMZ_unitig_0_quiver_consensus_3985814_3987070 or gnl_DSMZ_unitig_0_quiver_consensus_545906_544686.

Genes: gnl_DSMZ_unitig_0_quiver_consensus_2598392_2596794, gnl_DSMZ_unitig_0_quiver_consensus_2883828_2885018, gnl_DSMZ_unitig_0_quiver_consensus_3470051_3471631, gnl_DSMZ_unitig_0_quiver_consensus_4185976_4184468, gnl_DSMZ_unitig_0_quiver_consensus_4565180_4563594, gnl_DSMZ_unitig_0_quiver_consensus_5260070_5258406, gnl_DSMZ_unitig_0_quiver_consensus_5873916_5872237, gnl_DSMZ_unitig_0_quiver_consensus_835956_836534, gnl_DSMZ_unitig_0_quiver_consensus_1337740_1338132, gnl_DSMZ_unitig_0_quiver_consensus_1908697_1908185, gnl_DSMZ_unitig_0_quiver_consensus_1967312_1968049, gnl_DSMZ_unitig_0_quiver_consensus_1908170_1906956, gnl_DSMZ_unitig_0_quiver_consensus_1968596_1969837, gnl_DSMZ_unitig_0_quiver_consensus_3985814_3987070, gnl_DSMZ_unitig_0_quiver_consensus_545906_544686